Pathway: Phenylalanine metabolism - Synechococcus elongatus PCC6301
KEGG pathway syc00360
Organism: Synechococcus elongatus PCC6301 (Prokaryotes > Bacteria > Cyanobacteriota > Synechococcus)
Derived from the reference map by orthology, which does not show that the pathway is active here.
Class: Metabolism > Amino acid metabolism

[Reactions]
- Phenylpyruvate <=> L-Phenylalanine. L-Phenylalanine + 2-Oxoglutarate <=> Phenylpyruvate + L-Glutamate (R00694, EC 2.6.1.1, 2.6.1.9). Catalysed by aspartate aminotransferase: aspC (syc1565_c); histidinol-phosphate aminotransferase: hisC (syc0516_c).
- Phenylpyruvate <=> 2-Hydroxy-3-phenylpropenoate (R01378, EC 5.3.2.1). Catalysed by phenylpyruvate tautomerase: syc1511_d.
- L-Phenylalanine => 2-Phenylacetamide. L-Phenylalanine + Oxygen <=> 2-Phenylacetamide + CO2 (R00698, EC 1.11.1.21). Catalysed by catalase-peroxidase: katG (syc2431_d).
- Phenethylamine <=> Phenylacetaldehyde. Phenethylamine + Oxygen + H2O <=> Phenylacetaldehyde + Ammonia + Hydrogen peroxide (R02613, EC 1.4.3.4). Catalysed by monoamine oxidase: syc1144_c.
